Glycerolipid metabolism in an organism or community that the file does not name
Subsystem of Mergem of model_cgriseus translated to metanetx (mergem v1.1.0) (natJimenez/eukaryo_methods), a genome-scale metabolic model of an organism or community that the file does not name. It holds 31 reactions and 76 genes.
The model file names no subsystems; reactions are grouped by the subsystem or pathway that their identifiers have in BiGG, VMH, KEGG or MetaCyc, so a group may be only a fragment of its pathway.

- H2O + NAD+ + D-Glyceraldehyde ⇌ D-Glycerate + H+ + NADH in the mitochondria. D-Glyceraldehyde + NAD+ + H2O <=> D-Glycerate + NADH + H+ (EC 1.2.1.3), encoded by I79_000170 or EGW06556_1 or EGW12364_1 or EGW01285_1 or EGW07431_1 or EGV92911_1 or EGW01286_1 or EGW14282_1 or I79_000309 or EGW07916_1 or EGW04004_1 or EGV93843_1 or EGW14239_1 or EGW02516_1 or EGW02517_1.
- H2O + Digalactosyl-diacylglycerol ⇌ 1,2-Diacyl-3-beta-D-galactosyl-sn-glycerol + D-Galactose in the extracellular. Digalactosyl-diacylglycerol + H2O <=> 1,2-Diacyl-3-beta-D-galactosyl-sn-glycerol + D-Galactose (EC 3.2.1.22), encoded by EGV94173_1 or EGW10683_1.
- H2O + Phosphatidate ⇌ 1,2-Diacyl-sn-glycerol + Orthophosphate in the vacuole. Phosphatidate + H2O <=> 1,2-Diacyl-sn-glycerol + Orthophosphate (EC 3.1.3.4), encoded by I79_000984 or EGV93101_1 or EGV94664_1 or EGW01600_1 or EGV96943_1 or EGV99452_1 or EGW05709_1 or EGW08493_1 or EGW02839_1.
- Glycerone + ATP ⇌ ADP + Glycerone phosphate in the mitochondria. ATP + Glycerone <=> ADP + Glycerone phosphate (EC 2.7.1.29), encoded by EGW14445_1.
- Digalactosyl-diacylglycerol + H2O ⇌ D-Galactose + 1,2-Diacyl-3-beta-D-galactosyl-sn-glycerol in the cytoplasmic. Digalactosyl-diacylglycerol + H2O <=> 1,2-Diacyl-3-beta-D-galactosyl-sn-glycerol + D-Galactose, no gene assigned.
- Glycerol + Fatty acid ⇌ Triacylglycerol in the extracellular. Glycerol + Fatty acid <=> Triacylglycerol (EC 3.1.1.34), encoded by EGW05872_1 or I79_000173.
- Diacylglycerol + H2O ⇌ 1-Acylglycerol + Carboxylate in the cytoplasmic. Diacylglycerol + H2O <=> 1-Acylglycerol + Carboxylate (EC 3.1.1.79), encoded by EGW10311_1 or EGW10450_1.
- 1-Acylglycerol + H2O ⇌ Carboxylate + Glycerol in the cytoplasmic. 1-Acylglycerol + H2O <=> Glycerol + Carboxylate (EC 3.1.1.79), encoded by EGW10311_1 or EGW10450_1.
- Fatty acid + Glycerol ⇌ Triacylglycerol in the cytoplasmic. Glycerol + Fatty acid <=> Triacylglycerol (EC 3.1.1.34), encoded by I79_000173 or EGW05872_1.
- H2O + Triacylglycerol ⇌ 1,2-Diacyl-sn-glycerol + Fatty acid in the cytoplasmic. Triacylglycerol + H2O <=> 1,2-Diacyl-sn-glycerol + Fatty acid, no gene assigned.
- Acyl-CoA + 1-Acylglycerol ⇌ 1,2-Diacyl-sn-glycerol + CoA in the cytoplasmic. Acyl-CoA + 1-Acylglycerol <=> CoA + 1,2-Diacyl-sn-glycerol (EC 2.3.1.22), encoded by EGV96982_1 or EGV92317_1 or EGW14770_1 or EGW01864_1 or EGW11289_1 or EGW13167_1 or EGV99253_1 or EGW08351_1.
- 1,2-Diacyl-sn-glycerol + H2O ⇌ 1-Acylglycerol + Fatty acid in the cytoplasmic. 1,2-Diacyl-sn-glycerol + H2O <=> 1-Acylglycerol + Fatty acid, no gene assigned.
- 1-Acylglycerol + H2O ⇌ Fatty acid + Glycerol in the cytoplasmic. 1-Acylglycerol + H2O <=> Glycerol + Fatty acid (EC 3.1.1.23), encoded by EGW10311_1 or EGV92986_1 or EGW10450_1 or EGV95286_1 or EGV97309_1 or EGW11088_1 or EGW06871_1.
- sn-Glycerol 3-phosphate + H2O ⇌ Orthophosphate + Glycerol in the cytoplasmic. sn-Glycerol 3-phosphate + H2O <=> Glycerol + Orthophosphate, no gene assigned.
- NAD+ + Glycerol ⇌ D-Glyceraldehyde + NADH + H+ in the cytoplasmic. Glycerol + NAD+ <=> D-Glyceraldehyde + NADH + H+ (EC 1.1.1.72, 1.1.1.21), encoded by EGV98808_1 or EGW01393_1 or I79_000026 or EGW14053_1 or EGV94590_1.
- D-Glyceraldehyde + NAD+ + H2O ⇌ NADH + D-Glycerate + H+ in the cytoplasmic. D-Glyceraldehyde + NAD+ + H2O <=> D-Glycerate + NADH + H+ (EC 1.2.1.3), encoded by EGW06556_1 or EGV93843_1 or I79_000309 or EGW07916_1 or EGW02517_1 or EGW04004_1 or EGW14239_1 or EGV92911_1 or I79_000170 or EGW01286_1 or EGW12364_1 or EGW02516_1 or EGW14282_1 or EGW01285_1 or EGW07431_1.
- NADP+ + Glycerol ⇌ D-Glyceraldehyde + NADPH + H+ in the cytoplasmic. Glycerol + NADP+ <=> D-Glyceraldehyde + NADPH + H+ (EC 1.1.1.372, 1.1.1.72, 1.1.1.2, 1.1.1.21), encoded by EGW01393_1 or EGW14052_1 or EGV94590_1 or EGW14053_1 or EGW14052_1 or EGV98808_1 or I79_000026 or EGW14053_1 or EGW14051_1 or EGW14051_1.
- ATP + Glycerol ⇌ ADP + sn-Glycerol 3-phosphate in the cytoplasmic. ATP + Glycerol <=> ADP + sn-Glycerol 3-phosphate (EC 2.7.1.30), encoded by EGW03854_1 or EGW10742_1 or I79_000757 or EGW05438_1.
- Acyl-CoA + sn-Glycerol 3-phosphate ⇌ CoA + 1-Acyl-sn-glycerol 3-phosphate in the cytoplasmic. sn-Glycerol 3-phosphate + Acyl-CoA <=> 1-Acyl-sn-glycerol 3-phosphate + CoA (EC 2.3.1.15), encoded by EGW04974_1 or EGW03352_1 or EGW11247_1 or EGV95030_1.
- Phosphatidate + CoA ⇌ Acyl-CoA + 1-Acyl-sn-glycerol 3-phosphate in the cytoplasmic. Phosphatidate + CoA <=> 1-Acyl-sn-glycerol 3-phosphate + Acyl-CoA (EC 2.3.1.51), encoded by EGW05747_1 or EGV93165_1 or EGW07958_1 or EGV94248_1 or EGV98319_1 or EGV98699_1 or EGV92016_1 or EGW00556_1 or EGW04088_1 or EGW12904_1 or EGW11247_1 or EGV98061_1 or EGV95251_1 or EGW04735_1 or EGV95030_1.
- 1-Acylglycerol + ATP ⇌ ADP + 1-Acyl-sn-glycerol 3-phosphate in the cytoplasmic. ATP + 1-Acylglycerol <=> ADP + 1-Acyl-sn-glycerol 3-phosphate, no gene assigned.
- CoA + Triacylglycerol ⇌ Acyl-CoA + 1,2-Diacyl-sn-glycerol in the cytoplasmic. Triacylglycerol + CoA <=> 1,2-Diacyl-sn-glycerol + Acyl-CoA (EC 2.3.1.20), encoded by EGV92708_1 or EGW11289_1 or EGV92318_1.
- Phosphatidate + H2O ⇌ 1,2-Diacyl-sn-glycerol + Orthophosphate in the cytoplasmic. Phosphatidate + H2O <=> 1,2-Diacyl-sn-glycerol + Orthophosphate (EC 3.1.3.4), encoded by I79_000984 or EGW02839_1 or EGW05709_1 or EGV94664_1 or EGW08493_1 or EGV93101_1 or EGV99452_1 or EGV96943_1 or EGW01600_1.
- 1-Acylglycerol + 2,3-Dehydroacyl-CoA ⇌ 1,2-Diacyl-sn-glycerol + CoA in the cytoplasmic. 2,3-Dehydroacyl-CoA + 1-Acylglycerol <=> CoA + 1,2-Diacyl-sn-glycerol (EC 2.3.1.22), encoded by EGV99253_1 or EGV96982_1 or EGV92317_1 or EGW13167_1 or EGW11289_1 or EGW01864_1 or EGW08351_1 or EGW14770_1.
- 1,2-Diacyl-sn-glycerol + ATP ⇌ ADP + Phosphatidate in the cytoplasmic. ATP + 1,2-Diacyl-sn-glycerol <=> ADP + Phosphatidate, no gene assigned.
- Glycerone + ATP ⇌ ADP + Glycerone phosphate in the cytoplasmic. ATP + Glycerone <=> ADP + Glycerone phosphate (EC 2.7.1.29), encoded by EGW14445_1.
- ATP + 1-Acylglycerol ⇌ ADP + 1-Acyl-sn-glycerol 3-phosphate in the mitochondria. ATP + 1-Acylglycerol <=> ADP + 1-Acyl-sn-glycerol 3-phosphate (EC 2.7.1.94), encoded by EGV94243_1.
- CoA + Phosphatidate ⇌ 1-Acyl-sn-glycerol 3-phosphate + Acyl-CoA in the mitochondria. Phosphatidate + CoA <=> 1-Acyl-sn-glycerol 3-phosphate + Acyl-CoA (EC 2.3.1.51), encoded by EGV95251_1 or EGV93165_1 or EGV94248_1 or EGV98061_1 or EGW00556_1 or EGW04088_1 or EGV98699_1 or EGV92016_1 or EGW04735_1 or EGV95030_1 or EGW05747_1 or EGV98319_1 or EGW11247_1 or EGW12904_1 or EGW07958_1.
- H2O + 1-Acylglycerol ⇌ Fatty acid + Glycerol in the mitochondria. 1-Acylglycerol + H2O <=> Glycerol + Fatty acid (EC 3.1.1.23), encoded by EGV95286_1 or EGV97309_1 or EGW06871_1 or EGW10311_1 or EGW10450_1 or EGV92986_1 or EGW11088_1.
- H2O + sn-Glycerol 3-phosphate ⇌ Glycerol + Orthophosphate in the mitochondria. sn-Glycerol 3-phosphate + H2O <=> Glycerol + Orthophosphate (EC 3.1.3.21), encoded by EGW04455_1.
- D-Glyceraldehyde + NAD+ + H2O ⇌ NADH + D-Glycerate + H+ in the peroxisome. D-Glyceraldehyde + NAD+ + H2O <=> D-Glycerate + NADH + H+ (EC 1.2.1.3), encoded by EGW01286_1 or EGW12364_1 or EGW02517_1 or EGV92911_1 or EGW06556_1 or EGW04004_1 or I79_000309 or EGW02516_1 or EGW14282_1 or EGV93843_1 or EGW01285_1 or EGW07431_1 or EGW07916_1 or I79_000170 or EGW14239_1.

Genes: I79_000173, EGW05872_1, I79_000170, EGW06556_1, EGW12364_1, EGW01285_1, EGW07431_1, EGV92911_1, EGW01286_1, EGW14282_1, I79_000309, EGW07916_1, EGW04004_1, EGV93843_1, EGW14239_1, EGW02516_1, EGW02517_1, EGW10311_1, EGV92986_1, EGW10450_1, EGV95286_1, EGV97309_1, EGW11088_1, EGW06871_1, EGV94173_1, EGW10683_1, EGV96982_1, EGV92317_1, EGW14770_1, EGW01864_1, EGW11289_1, EGW13167_1, EGV99253_1, EGW08351_1, EGW05747_1, EGV93165_1, EGW07958_1, EGV94248_1, EGV98319_1, EGV98699_1, EGV92016_1, EGW00556_1, EGW04088_1, EGW12904_1, EGW11247_1, EGV98061_1, EGV95251_1, EGW04735_1, EGV95030_1, I79_000984, EGV93101_1, EGV94664_1, EGW01600_1, EGV96943_1, EGV99452_1, EGW05709_1, EGW08493_1, EGW02839_1, EGV98808_1, EGW01393_1, I79_000026, EGW14053_1, EGV94590_1, EGW14445_1, EGW03854_1, EGW10742_1, I79_000757, EGW05438_1, EGV92708_1, EGV92318_1, EGV94243_1, EGW04974_1, EGW03352_1, EGW04455_1, EGW14052_1, EGW14051_1